One subsystem of UTI89 (AuReMe/MeneVal), a genome-scale metabolic model of an organism or community that the file does not name: 4 reactions and 3 genes.

1. glutamate 5-kinase
   L-glutamate + ATP => γ-L-glutamyl 5-phosphate + ADP  (cytosol)
   Genes: UTI89_C0283

2. gamma-glutamyl phosphate reductase
   γ-L-glutamyl 5-phosphate + NADPH + H+ => NADP+ + L-glutamate-5-semialdehyde + phosphate  (cytosol)
   Genes: UTI89_C0284

3. L-glutamate 5-semialdehyde dehydratase (spontaneous)
   H+ + H2O + (S)-1-pyrroline-5-carboxylate <=> L-glutamate-5-semialdehyde  (cytosol)

4. pyrroline-5-carboxylate reductase
   (S)-1-pyrroline-5-carboxylate + NAD(P)H + 2 H+ => L-proline + NAD(P)+  (cytosol)
   Genes: UTI89_C0405

Subsystem: L-proline biosynthesis I